A KEGG organism pathway
Organism: Pseudarthrobacter sp. Fe7 (Prokaryotes > Bacteria > Actinomycetota > Pseudarthrobacter)
Projected from a reference pathway through KEGG orthologs, so not all of it need apply to this organism.
Only part of this genome's gene assignments is listed here.

Reactions:
* (S)-4-Amino-5-oxopentanoate => 5-Aminolevulinate. 5-Aminolevulinate <=> (S)-4-Amino-5-oxopentanoate (R02272, EC 5.4.3.8). Catalysed by glutamate-1-semialdehyde 2,1-aminomutase: hemL (NG819_10470).
* Protoporphyrinogen IX => Protoporphyrin. Protoporphyrinogen IX + 3 Oxygen <=> Protoporphyrin + 3 Hydrogen peroxide (R03222, EC 1.3.3.4). Catalysed by protoporphyrinogen/coproporphyrinogen III oxidase: hemG (NG819_10430).
* Coproporphyrinogen III => Coproporphyrin III. Coproporphyrinogen III + 3 Oxygen <=> Coproporphyrin III + 3 Hydrogen peroxide (R04178, EC 1.3.3.15). Catalysed by protoporphyrinogen/coproporphyrinogen III oxidase: hemG.
* Heme O => Heme A. Heme O + H2O + 2 Acceptor <=> Heme A + 2 Reduced acceptor (R07412, EC 1.17.99.9). Catalysed by heme a synthase: NG819_13905.

The pathway described above: Porphyrin metabolism - Pseudarthrobacter sp. Fe7
KEGG pathway psfe00860
Class: Metabolism > Metabolism of cofactors and vitamins
